Path2Models BMID000000141323: Selenocompound metabolism
Organism: Streptococcus pasteurianus (strain ATCC 43144 / JCM 5346 / CDC 1723-81)
9 reactions and 12 genes.
The model assigns no subsystems; reactions are grouped by the KEGG pathway of their KEGG reaction, so a group may be only a fragment of its pathway. Arrows are two-way because the pipeline did not curate directions.

1. Hydrogen selenide:NADP+ oxidoreductase, EC 1.8.1.2, 1.8.1.9
   2 H(+) + 3 H2O + 3 NADP(+) + hydrogen selenide ⇌ 5 H(+) + selenous acid + 3 NADPH  (intracellular)
   Genes: SGPB_0375 or SGPB_1223

2. Selenomethionine:tRNAMet ligase (AMP-forming), EC 6.1.1.10
   diphosphate(3-) + AMP + Sem-tRNA(Met) ⇌ L-selenomethionine + ATP + tRNA(Met)  (intracellular)
   Genes: SGPB_1543

3. 5-methyltetrahydropteroyltri-L-glutamate:L-selenohomocysteine Se-methyltransferase, EC 2.1.1.13, 2.1.1.14
   5 H(+) + L-selenomethionine + tetrahydropteroyltri-L-glutamate(4-) ⇌ 5 H(+) + selenohomocysteine + 5-methyltetrahydropteroyltri-L-glutamate(4-)  (intracellular)
   Genes: SGPB_1219 or MetaCyc_GJYA_729_MONOMER or MetaCyc_GJYA_1286_MONOMER

4. Selenocystathionine L-homocysteine-lyase (deaminating), EC 4.4.1.8
   2 H(+) + NH4(+) + pyruvate + selenohomocysteine ⇌ 2 H(+) + L-selenocystathionine + H2O  (intracellular)
   Genes: SGPB_0755 or SGPB_1575 or MetaCyc_GJYA_1645_MONOMER

5. O-phosphorylhomoserine:selenocysteine Se-(3-amino-3-carboxypropyl)transferase, EC 2.5.1.-, 2.5.1.48
   H(+) + O-phosphonato-L-homoserine(2-) + L-selenocysteine zwitterion ⇌ H(+) + L-selenocystathionine + phosphate  (intracellular)
   Genes: SGPB_1576

6. O4-succinyl-L-homoserine:L-selenocysteine Se-(3-amino-3-carboxypropyl)transferase, EC 2.5.1.48
   H(+) + L-selenocystathionine + succinate(2-) ⇌ L-selenocysteine zwitterion + O-succinyl-L-homoserinate(1-)  (intracellular)
   Genes: SGPB_1576

7. L-selenocysteine selenide-lyase (L-alanine-forming), EC 4.4.1.16
   H(+) + L-alanine zwitterion + an oxidized electron acceptor + hydrogen selenide ⇌ AH2 + L-selenocysteine zwitterion  (intracellular)
   Genes: SGPB_0272 or MetaCyc_GJYA_317_MONOMER

8. Se-methyl-L-selenocysteine methaneselenol-lyase (deaminating; pyruvate-forming), EC 4.4.1.16
   H2O + Se-methyl-L-selenocysteine zwitterion ⇌ NH4(+) + pyruvate + methylselenol  (intracellular)
   Genes: SGPB_0272

9. methaneselenol:NADP+ oxidoreductase, EC 1.8.1.9
   2 H2O + 2 NADP(+) + methylselenol ⇌ 2 H(+) + Methylselenic acid + 2 NADPH  (intracellular)
   Genes: SGPB_0375 or SGPB_1223